One subsystem of GCA_000742135.1 (dienerlab/2026_strain_course), a genome-scale metabolic model of an organism or community that the file does not name: 5 reactions and 2 genes.

- H2O + NAD + Hypotaurine <=> H+ + NADH + Taurine in the cytosol. hypotaurine:NAD+ oxidoreductase (EC 1.14.13.8), encoded by KN046818_1_1911. KEGG R01681; MetaNetX MNXR107116.
- H+ + O2 + NADPH + N,N-Dimethylaniline <=> H2O + NADP + N,N-Dimethylaniline N-oxide in the cytosol. N,N-dimethylaniline,NADPH:oxygen oxidoreductase(N-oxide-forming) (EC 1.14.13.8), encoded by KN046818_1_1911. KEGG R03344; MetaNetX MNXR108107.
- O2 + NADH + (CH3)3N => H2O + NAD + (CH3)3NO in the cytosol. N,N,N-trimethylamine,NADPH:oxygen oxidoreductase (N-oxide-forming) (EC 1.14.13.8), encoded by KN046818_1_1911.
- O2 + NADPH + Tamoxifen <=> H2O + NADP + Tamoxifen N-oxide in the cytosol. tamoxifen,NADPH:oxygen oxidoreductase (N-oxide-forming) (EC 1.14.13.8), encoded by KN046818_1_1911. KEGG R08266; MetaNetX MNXR111821.
- ATP + L-Cysteine + 4-phosphopantothenate => PPi + 2 H+ + AMP + (R)-4'-Phosphopantothenoyl-L-cysteine in the cytosol. (R)-4'-Phosphopantothenate:L-cysteine ligase (EC 6.3.2.5), encoded by KN046818_1_4482. KEGG R04230; MetaNetX MNXR103120.

Subsystem: taurine biosynthesis II